blankName (saracardoso/Metabolic_Models): Fructose and mannose metabolism
Organism: Homo sapiens
17 reactions and 27 genes.

reaction | equation | compartment | EC | gene rule | PMID
MAR00454 | ATP + glyceraldehyde -> ADP + GAP + H+ | cytosol | 2.7.1.28 | - | 12125098 Closed in the default model.
MAR04315 | D-glucitol + NAD+ -> fructose + H+ + NADH | cytosol | 1.1.1.14 | SORD | - Closed in the default model.
MAR04319 | ATP + fructose -> ADP + fructose-6-phosphate + H+ | cytosol | 2.7.1.1 | HKDC1 or HK1 or HK2 or HK3 | 16906315, 7061426, 7150652, 8717435 Closed in the default model.
MAR04297 | ATP + fructose-6-phosphate -> ADP + fructose-2,6-bisphosphate + H+ | cytosol | 2.7.1.105 | PFKFB4 or PFKFB2 or PFKFB1 or PFKFB3 | 7506254, 7688733 Closed in the default model.
MAR04706 | fructose-2,6-bisphosphate + H2O -> fructose-6-phosphate + Pi | cytosol | 3.1.3.46, 3.1.3.11 | TIGAR or DLX4 or PFKFB4 or PFKFB2 or PFKFB1 or PFKFB3 | 11245921, 12379646, 15170386, 15581487, 16316985, 2837207 Closed in the default model.
MAR04383 | fructose-6-phosphate <-> mannose-6-phosphate | cytosol | 5.3.1.8 | MPI | 10571009, 12231825, 15033941, 2085314, 7702210, 8381960
MAR04385 | mannose-6-phosphate -> mannose-1-phosphate | cytosol | 5.4.2.8 | POLR3H or PMM1 or PMM2 | 10593562, 12889654, 15361947
MAR04386 | GDP + H+ + mannose-1-phosphate -> GDP-mannose + Pi | cytosol | 2.7.7.22, 2.7.7.13 | GMPPA or RNF123 or GMPPB or AMIGO3 | 13876695
MAR04399 | GDP-mannose -> GDP-4-dehydro-6-deoxy-D-mannose + H2O | cytosol | 4.2.1.47 | GMDS | 9893952
MAR04400 | GDP-4-dehydro-6-deoxy-D-mannose + H+ + NADH -> GDP-L-fucose + NAD+ | cytosol | 1.1.1.271 | GFUS | 10410995, 2428310, 9603974
MAR04401 | GDP-L-fucose + PPi <-> GTP + H+ + L-fucose-1-phosphate | cytosol | 2.7.7.30 | TNNI3K or FPGT or FPGT-TNNI3K | 5646162, 6251080
MAR04402 | 6-deoxy-L-galactose + ATP <-> ADP + H+ + L-fucose-1-phosphate | cytosol | 2.7.1.52 | FCSK | 12056818, 12413479
MAR08768 | GDP-4-dehydro-6-deoxy-D-mannose + H+ + NADPH -> GDP-L-fucose + NADP+ | cytosol | 1.1.1.271 | GFUS | - Closed in the default model.
MAR04387 | GTP + H+ + mannose-1-phosphate -> GDP-mannose + PPi | cytosol | 2.7.7.13 | GMPPA or GMPPB or AMIGO3 | 10025667, 8549746, 9451026 Closed in the default model.
MAR04316 | D-glucitol + NADP+ <-> glucose + H+ + NADPH | cytosol | 1.1.1.21 | AKR1B1 or AKR1B10 | -
MAR04490 | ATP + mannose -> ADP + H+ + mannose-6-phosphate | cytosol | 2.7.1.1 | HKDC1 or HK1 or HK2 or HK3 | 16906315, 7061426, 7150652, 8717435 Closed in the default model.
MAR02779: Aldehyde Reductase | D-glucitol + NAD+ -> glucose + H+ + NADH | cytosol | 1.1.1.21 | - | 9537432 Closed in the default model.